AGORA 1.03 Clostridium spiroforme DSM 1552: Urea cycle
Organism: Clostridium spiroforme DSM 1552
5 reactions and 4 genes.

1. N-acetylglutamate synthase (ACGS), EC 2.3.1.1
   Acetyl-CoA + L-glutamate(1-) -> N-acetyl-L-glutamate(2-) + CoA + H+  (cytosol)
   Genes: 428126.7.peg.973

2. N-acetyl-g-glutamyl-phosphate reductase (AGPR), EC 1.2.1.38
   2-acetamido-5-oxopentanoate + NADP+ + phosphate <-> N-acetyl-L-gamma-glutamyl phosphate(3-) + H+ + NADPH  (cytosol)
   Genes: 428126.7.peg.972

3. L-Glutamate 5-Semialdehyde Dehydratase (Spontaneous) (G5SADs)
   L-Glutamate 5-semialdehyde -> 1-Pyrroline-5-carboxylate + H2O + H+  (cytosol)

4. ornithine carbamoyltransferase (OCBT), EC 2.1.3.3
   Carbamoyl phosphate + Ornithine <-> L-citrulline + H+ + phosphate  (cytosol)
   Genes: 428126.7.peg.961

5. Spermidine Synthase (SPMS), EC 2.5.1.16
   S-Adenosylmethioninamine + Putrescine -> 5-Methylthioadenosine + H+ + Spermidine  (cytosol)
   Genes: 428126.7.peg.2120